AGORA2 Helicobacter pylori Hp H 24: Reactions with no subsystem
Organism: Helicobacter pylori Hp H 24
1 reaction.

reaction | equation | compartment | EC | gene rule | PMID
bio1 | 0.0030965 10-Formyltetrahydrofolate + 0.0030965 2-Demethylmenaquinone 8 + 0.0030965 5-Methyltetrahydrofolate + 0.0030965 acyl carrier protein + 0.025011 Peptidoglycan polymer (n subunits) + 0.0030965 Adenosylcobalamin + 0.42793 L-alanine + 0.0030965 S-Adenosyl-L-methionine + 0.2467 L-arginine + 0.20083 L-asparagine + 0.20083 L-aspartate + 40.1102 ATP + 0.0030965 calcium(2+) + 0.0030965 Chloride + 0.010648 cardiolipin (tetraoctadecanoyl, n-C18:0) + 0.010648 cardiolipin (14-methyl-hexadecanoyl, anteiso-C17) + 0.010648 cardiolipin (15-methyl-hexadecanoyl, iso-C17) + 0.0030965 Coenzyme A + 0.0030965 Co2+ + 0.025011 core oligosaccharide lipid A + 0.084104 CTP + 0.0030965 Cu2+ + 0.076147 L-cysteine + 0.019483 dATP + 0.012562 dCTP + 0.012562 dGTP + DNA replication + 0.02504 dTDP-L-rhamnose + 0.019483 dTTP + 0.0030965 Flavin adenine dinucleotide oxidized + 0.0030965 Fe2+ + 0.0030965 Fe3+ + 0.21909 L-glutamine + 0.21909 L-glutamate + 0.50987 Glycine + 0.0030965 Reduced glutathione + 0.13541 GTP + 35.5403 Water + 0.079264 L-histidine + 0.2418 L-isoleucine + 0.0030965 potassium + 0.02504 KDO(2)-lipid IV(A) with laurate + 0.37539 L-leucine + 0.28544 L-lysine + 0.1278 L-methionine + 0.0030965 magnesium + 0.0030965 Mn2+ + 0.0030965 Menaquinone 8 + 0.0030965 Nicotinamide adenine dinucleotide + 0.0030965 Nicotinamide adenine dinucleotide phosphate + 0.010648 phosphatidylethanolamine (dioctadecanoyl, n-C18:0) + 0.010648 Phosphatidylethanolamine (14-methyl-hexadecanoyl, anteiso-C17) + 0.010648 Phosphatidylethanolamine (15-methyl-hexadecanoyl, iso-C17) + 0.010648 Phosphatidylglycerol (dioctadecanoyl, n-C18:0) + 0.010648 Phosphatidylglycerol (14-methyl-hexadecanoyl, anteiso-C17) + 0.010648 Phosphatidylglycerol (15-methyl-hexadecanoyl, iso-C17) + 0.15452 L-phenylalanine + 0.0030965 Protoheme + 0.18435 L-proline + Protein biosynthesis + 0.0030965 Putrescine + 0.0030965 Pyridoxal 5-phosphate + 0.0030965 Ubiquinone-8 + 0.0030965 Riboflavin + RNA transcription + 0.17946 L-serine + 0.0030965 Siroheme + 0.0030965 sulfate + 0.0030965 Spermidine + 0.0030965 5,6,7,8-Tetrahydrofolate + 0.0030965 Thiamine diphosphate + 0.21107 L-threonine + 0.047202 L-tryptophan + 0.12068 L-tyrosine + 0.025011 Undecaprenyl diphosphate + 0.090832 UTP + 0.35223 L-valine + 0.0030965 Zinc -> 0.025011 Peptidoglycan polymer (n-1 subunits) + 40 ADP + 0.0030965 apoprotein + Produced biomass + 0.0030965 Cobinamide + 0.0030965 5,6-Dimethylbenzimidazole + 40 proton + 39.9969 hydrogenphosphate + 0.48461 Diphosphate | cytoplasm | - | - | -